One subsystem of Lactobacillus plantarum strain FlyG20.2.6 (Tjmoutinho/Lactobacillus), a genome-scale metabolic model of Lactiplantibacillus plantarum: 4 reactions and 3 genes.
The model file names no subsystems; reactions are grouped by the subsystem or pathway that their identifiers have in BiGG, VMH, KEGG or MetaCyc, so a group may be only a fragment of its pathway.

reaction | equation | compartment | EC | gene rule | PMID
rxn04779 | H2O + H+ + Cyromazine <-> NH3 + N-Cyclopropylammeline | cytosol | 3.5.4.- | 1590_._609_._peg_._1517 | -
rxn04780 | H2O + H+ + N-Cyclopropylammeline <-> NH3 + N-Cyclopropylammelide | cytosol | 3.5.4.- | 1590_._609_._peg_._1517 | -
rxn04781 | H2O + H+ + N-Cyclopropylammelide <-> Cyanuric acid + Cyclopropylamine | cytosol | 3.5.4.- | 1590_._609_._peg_._1517 | -
biuret amidohydrolase | H2O + Biuret <-> NH3 + Allophanate | cytosol | 3.5.1.84 | 1590_._609_._peg_._1492 or 1590_._609_._peg_._3190 | -

Genes: 1590_._609_._peg_._1517, 1590_._609_._peg_._1492, 1590_._609_._peg_._3190

Subsystem: Atrazine degradation